# Cardiolipin Biosynthesis CL(i-12:0/a-15:0/i-17:0/i-13:0) (SMP0049972, PW050880)

Organism: Homo sapiens
Category: Disease

## Description
Cardiolipin (CL) is an important component of the inner mitochondrial membrane where it constitutes about 20% of the total lipid composition. It is essential for the optimal function of numerous enzymes that are involved in mitochondrial energy metabolism. (Wikipedia) Cardiolipin biosynthesis occurs mainly in the mitochondria, but there also exists an alternative synthesis route for CDP-diacylglycerol that takes place in the endoplasmic reticulum. This second route may supplement this pathway. All membrane-localized enzymes are coloured dark green in the image. First, dihydroxyacetone phosphate (or glycerone phosphate) from glycolysis is used by the cytosolic enzyme glycerol-3-phosphate dehydrogenase [NAD(+)] to synthesize sn-glycerol 3-phosphate. Second, the mitochondrial outer membrane enzyme glycerol-3-phosphate acyltransferase esterifies an acyl-group to the sn-1 position of sn-glycerol 3-phosphate to form 1-acyl-sn-glycerol 3-phosphate (lysophosphatidic acid or LPA). Third, the enzyme 1-acyl-sn-glycerol-3-phosphate acyltransferase converts LPA into phosphatidic acid (PA or 1,2-diacyl-sn-glycerol 3-phosphate) by esterifying an acyl-group to the sn-2 position of the glycerol backbone. PA is then transferred to the inner mitochondrial membrane to continue cardiolipin synthesis. Fourth, magnesium-dependent phosphatidate cytidylyltransferase catalyzes the conversion of PA into CDP-diacylglycerol. Fifth, CDP-diacylglycerol--glycerol-3-phosphate 3-phosphatidyltransferase synthesizes phosphatidylglycerophosphate (PGP). Sixth, phosphatidylglycerophosphatase and protein-tyrosine phosphatase dephosphorylates PGP to form phosphatidylglycerol (PG). Last, cardiolipin synthase catalyzes the synthesis of cardiolipin by transferring a phosphatidyl group from a second CDP-diacylglycerol to PG. It requires a divalent metal cation cofactor. Newly synthesized cardiolipins undergo remodeling, a process carried out by the enzyme tafazzin. A mutated tafazzin gene disrupts this post-synthetic remodeling and causes Barth syndrome (BTHS), an X-linked human disease (PMID: 16973164). BTHS patients seem to lack acyl specificity and consequently, many potential cardiolipin species can exist (PMID: 16226238).

## Proteins
Phosphatidate cytidylyltransferase 2 (CDS2, O95674); Cardiolipin synthase (CRLS1, Q9UJA2); CDP-diacylglycerol--glycerol-3-phosphate 3-phosphatidyltransferase, mitochondrial (PGS1, Q32NB8); Glycerol-3-phosphate acyltransferase 1, mitochondrial (GPAM, Q9HCL2); Glycerol-3-phosphate dehydrogenase [NAD(+)], cytoplasmic (GPD1, P21695); Phosphatidylglycerophosphatase and protein-tyrosine phosphatase 1 (PTPMT1, Q8WUK0); 1-acyl-sn-glycerol-3-phosphate acyltransferase epsilon (AGPAT5, Q9NUQ2)

## Metabolites
Anteisopentadecanoyl-CoA; CDP-DG(i-12:0/a-15:0); CDP-DG(i-17:0/i-13:0); CL(i-12:0/a-15:0/i-17:0/i-13:0); Coenzyme A; Cytidine monophosphate; Cytidine triphosphate; Dihydroxyacetone phosphate; Glycerol 3-phosphate; Hydrogen Ion; Isododecanoyl-CoA; LPA(i-12:0/0:0); NAD; NADH; PA(i-12:0/a-15:0); PG(i-12:0/a-15:0); PGP(i-12:0/a-15:0); Phosphate; Pyrophosphate; Water

## Steps
1. NADH + Dihydroxyacetone phosphate + Hydrogen Ion => NAD + Glycerol 3-phosphate; catalysed by Glycerol-3-phosphate dehydrogenase [NAD(+)], cytoplasmic (GPD1)
2. Isododecanoyl-CoA + Glycerol 3-phosphate => Coenzyme A + LPA(i-12:0/0:0); catalysed by Glycerol-3-phosphate acyltransferase 1, mitochondrial (GPAM)
3. LPA(i-12:0/0:0) + Anteisopentadecanoyl-CoA => Coenzyme A + PA(i-12:0/a-15:0); catalysed by 1-acyl-sn-glycerol-3-phosphate acyltransferase epsilon (AGPAT5)
4. Cytidine triphosphate + PA(i-12:0/a-15:0) => CDP-DG(i-12:0/a-15:0) + Pyrophosphate; catalysed by Phosphatidate cytidylyltransferase 2 (CDS2); EC 2.7.7.41
5. CDP-DG(i-12:0/a-15:0) + Glycerol 3-phosphate => Cytidine monophosphate + PGP(i-12:0/a-15:0); catalysed by CDP-diacylglycerol--glycerol-3-phosphate 3-phosphatidyltransferase, mitochondrial (PGS1); EC 2.7.8.5
6. Water + PGP(i-12:0/a-15:0) => PG(i-12:0/a-15:0) + Phosphate; catalysed by Phosphatidylglycerophosphatase and protein-tyrosine phosphatase 1 (PTPMT1)
7. PG(i-12:0/a-15:0) + CDP-DG(i-17:0/i-13:0) => Cytidine monophosphate + CL(i-12:0/a-15:0/i-17:0/i-13:0); catalysed by Cardiolipin synthase (CRLS1)

## Linked pathways
Glycolysis via Dihydroxyacetone phosphate

## References
PMID 16678169, PMID 21173190, PMID 22409430, PMID 18238778, PMID 16460752, PMID 24549054, PMID 7772607, PMID 14702039, PMID 17974005